bin15.mdl (vicru93/Community-scale-metabolic-modelling-in-AD): Purine metabolism
Organism: an organism or community that the file does not name
53 reactions and 66 genes.
The model file names no subsystems; reactions are grouped by the subsystem or pathway that their identifiers have in BiGG, VMH, KEGG or MetaCyc, so a group may be only a fragment of its pathway.

1. XTP pyrophosphohydrolase, EC 3.6.1.19, 3.6.1.-, 3.6.1.66
   H2O + XTP → PPi + 2 H+ + XMP  (cytosol)
   Genes: bin15.fa_assembly.RAST.CDS.1100 and bin15.fa_assembly.RAST.CDS.8

2. Xanthosine-5'-phosphate:L-glutamine amido-ligase (AMP-forming), EC 6.3.5.2
   H2O + ATP + L-Glutamine + XMP → PPi + AMP + L-Glutamate + 3 H+ + GMP  (cytosol)
   Genes: (bin15.fa_assembly.RAST.CDS.1013 and bin15.fa_assembly.RAST.CDS.613) or (bin15.fa_assembly.RAST.CDS.1013 and bin15.fa_assembly.RAST.CDS.613)

3. Guanosine 5'-monophosphate phosphohydrolase, EC 3.1.3.5
   H2O + GMP → Phosphate + Guanosine  (cytosol)
   Genes: bin15.fa_assembly.RAST.CDS.1657 and bin15.fa_assembly.RAST.CDS.1657_mRNA and bin15.fa_assembly.RAST.CDS.2048_mRNA and bin15.fa_assembly.RAST.CDS.2048

4. guanosine:phosphate alpha-D-ribosyltransferase, EC 2.4.2.1, 2.4.2.15
   Phosphate + Guanosine ⇌ Guanine + Ribose 1-phosphate  (cytosol)
   Genes: bin15.fa_assembly.RAST.CDS.489

5. GMP:diphosphate 5-phospho-alpha-D-ribosyltransferase, EC 2.4.2.22, 2.4.2.8, 2.4.2.7
   PRPP + Guanine → PPi + H+ + GMP  (cytosol)
   Genes: bin15.fa_assembly.RAST.CDS.284_mRNA and bin15.fa_assembly.RAST.CDS.284

6. ATP:GMP phosphotransferase, EC 2.7.4.8
   ATP + H+ + GMP ⇌ ADP + GDP  (cytosol)
   Genes: bin15.fa_assembly.RAST.CDS.1662_mRNA and bin15.fa_assembly.RAST.CDS.1662

7. Deoxyguanosine:orthophosphate ribosyltransferase, EC 2.4.2.4, 2.4.2.1
   Phosphate + Deoxyguanosine ⇌ Guanine + deoxyribose-1-phosphate  (cytosol)
   Genes: bin15.fa_assembly.RAST.CDS.489

8. Deoxyadenosine:orthophosphate ribosyltransferase, EC 2.4.2.1
   Phosphate + Deoxyadenosine ⇌ Adenine + deoxyribose-1-phosphate  (cytosol)
   Genes: bin15.fa_assembly.RAST.CDS.489

9. AMP:diphosphate phospho-D-ribosyltransferase, EC 2.4.2.7, 2.4.2.8
   PRPP + Adenine → PPi + AMP + H+  (cytosol)
   Genes: bin15.fa_assembly.RAST.CDS.91 and bin15.fa_assembly.RAST.CDS.91_mRNA

10. Adenosine:phosphate alpha-D-ribosyltransferase, EC 2.4.2.1
   Phosphate + Adenosine ⇌ Adenine + Ribose 1-phosphate  (cytosol)
   Genes: bin15.fa_assembly.RAST.CDS.489

11. inosine:phosphate alpha-D-ribosyltransferase, EC 2.4.2.1, 2.4.2.15
   Phosphate + Inosine ⇌ HYXN + Ribose 1-phosphate  (cytosol)
   Genes: bin15.fa_assembly.RAST.CDS.489

12. IMP:diphosphate phospho-D-ribosyltransferase, EC 2.4.2.8
   PRPP + HYXN → PPi + H+ + IMP  (cytosol)
   Genes: bin15.fa_assembly.RAST.CDS.284_mRNA and bin15.fa_assembly.RAST.CDS.284

13. IMP:L-aspartate ligase (GDP-forming), EC 6.3.4.4
   GTP + L-Aspartate + IMP → Phosphate + GDP + 2 H+ + Adenylosuccinate  (cytosol)
   Genes: bin15.fa_assembly.RAST.CDS.614 and bin15.fa_assembly.RAST.CDS.614_mRNA and bin15.fa_assembly.RAST.CDS.1323_mRNA and bin15.fa_assembly.RAST.CDS.1323

14. N6-(1,2-dicarboxyethyl)AMP AMP-lyase (fumarate-forming), EC 4.3.2.2
   Adenylosuccinate ⇌ AMP + Fumarate  (cytosol)
   Genes: (bin15.fa_assembly.RAST.CDS.1539 and bin15.fa_assembly.RAST.CDS.615 and bin15.fa_assembly.RAST.CDS.2041) or (bin15.fa_assembly.RAST.CDS.1539 and bin15.fa_assembly.RAST.CDS.615 and bin15.fa_assembly.RAST.CDS.2041)

15. 1-(5'-Phosphoribosyl)-5-amino-4-(N-succinocarboxamide)-imidazole AMP-lyase, EC 4.3.2.2
   SAICAR ⇌ H+ + Fumarate + AICAR  (cytosol)
   Genes: bin15.fa_assembly.RAST.CDS.1539 and bin15.fa_assembly.RAST.CDS.615 and bin15.fa_assembly.RAST.CDS.2041

16. 1-(5'-Phosphoribosyl)-5-amino-4-imidazolecarboxamide:pyrophosphate phosphoribosyltransferase, EC 2.4.2.7
   PPi + H+ + AICAR ⇌ PRPP + 5-Amino-4-imidazolecarboxyamide  (cytosol)
   Genes: bin15.fa_assembly.RAST.CDS.91 and bin15.fa_assembly.RAST.CDS.91_mRNA

17. 5-phosphoribosylamine:diphosphate phospho-alpha-D-ribosyltransferase (glutamate-amidating), EC 2.4.2.14
   H2O + L-Glutamine + PRPP → PPi + L-Glutamate + H+ + 5-Phosphoribosylamine  (cytosol)
   Genes: bin15.fa_assembly.RAST.CDS.848 and bin15.fa_assembly.RAST.CDS.848_mRNA

18. 5-Phospho-D-ribosylamine:glycine ligase (ADP-forming), EC 6.3.4.13
   ATP + Glycine + 5-Phosphoribosylamine → ADP + Phosphate + H+ + GAR  (cytosol)
   Genes: bin15.fa_assembly.RAST.CDS.2204_mRNA and bin15.fa_assembly.RAST.CDS.2204

19. 10-Formyltetrahydrofolate:5'-phosphoribosylglycinamide formyltransferase, EC 2.1.2.2
   10-Formyltetrahydrofolate + GAR ⇌ H+ + Tetrahydrofolate + N-Formyl-GAR  (cytosol)
   Genes: bin15.fa_assembly.RAST.CDS.2206 and bin15.fa_assembly.RAST.CDS.846_mRNA and bin15.fa_assembly.RAST.CDS.2206_mRNA and bin15.fa_assembly.RAST.CDS.2205_mRNA and bin15.fa_assembly.RAST.CDS.846 and bin15.fa_assembly.RAST.CDS.2205

20. 10-Formyltetrahydrofolate:5'-phosphoribosyl-5-amino-4-imidazolecarboxamide formyltransferase, EC 2.1.2.3
   10-Formyltetrahydrofolate + AICAR ⇌ Tetrahydrofolate + FAICAR  (cytosol)
   Genes: bin15.fa_assembly.RAST.CDS.1692 and bin15.fa_assembly.RAST.CDS.1692_mRNA

21. IMP 1,2-hydrolase (decyclizing), EC 2.1.2.3, 3.5.4.10
   H2O + IMP ⇌ FAICAR  (cytosol)
   Genes: bin15.fa_assembly.RAST.CDS.1693 and bin15.fa_assembly.RAST.CDS.1693_mRNA

22. 5'-Phosphoribosylformylglycinamide:L-glutamine amido-ligase (ADP-forming), EC 6.3.5.3
   H2O + ATP + L-Glutamine + N-Formyl-GAR → ADP + Phosphate + L-Glutamate + H+ + 5'-Phosphoribosylformylglycinamidine  (cytosol)
   Genes: bin15.fa_assembly.RAST.CDS.2100

23. 2-(Formamido)-N1-(5-phosphoribosyl)acetamidine cyclo-ligase (ADP-forming), EC 6.3.3.1
   ATP + 5'-Phosphoribosylformylglycinamidine → ADP + Phosphate + H+ + AIR  (cytosol)
   Genes: bin15.fa_assembly.RAST.CDS.847 and bin15.fa_assembly.RAST.CDS.847_mRNA

24. Inosine 5'-monophosphate phosphohydrolase, EC 3.1.3.99, 3.1.3.5
   H2O + IMP → Phosphate + Inosine  (cytosol)
   Genes: bin15.fa_assembly.RAST.CDS.1657 and bin15.fa_assembly.RAST.CDS.1657_mRNA and bin15.fa_assembly.RAST.CDS.2048_mRNA and bin15.fa_assembly.RAST.CDS.2048

25. Deoxyinosine:orthophosphate ribosyltransferase, EC 2.4.2.4, 2.4.2.1
   Phosphate + Deoxyinosine ⇌ HYXN + deoxyribose-1-phosphate  (cytosol)
   Genes: bin15.fa_assembly.RAST.CDS.489

26. Xanthosine:orthophosphate ribosyltransferase, EC 2.4.2.-, 2.4.2.1
   Phosphate + Xanthosine ⇌ XAN + Ribose 1-phosphate  (cytosol)
   Genes: bin15.fa_assembly.RAST.CDS.489

27. Xanthosine 5'-phosphate phosphohydrolase, EC 3.1.3.5
   H2O + XMP → Phosphate + Xanthosine  (cytosol)
   Genes: bin15.fa_assembly.RAST.CDS.1657 and bin15.fa_assembly.RAST.CDS.1657_mRNA and bin15.fa_assembly.RAST.CDS.2048_mRNA and bin15.fa_assembly.RAST.CDS.2048

28. guanosine-3',5'-bis(diphosphate) 3'-diphosphohydrolase, EC 3.1.7.2
   H2O + Guanosine 3',5'-bis(diphosphate) → PPi + GDP  (cytosol)
   Genes: bin15.fa_assembly.RAST.CDS.1843

29. Inosine 5'-triphosphate pyrophosphohydrolase, EC 3.6.1.19, 3.6.1.8, 3.6.1.-
   H2O + ITP → PPi + 2 H+ + IMP  (cytosol)
   Genes: bin15.fa_assembly.RAST.CDS.1100 and bin15.fa_assembly.RAST.CDS.8

30. 2'-Deoxyguanosine 5'-triphosphate:oxydized-thioredoxin 2'-oxidoreductase, EC 1.17.4.2
   GTP + trdrd → H2O + dGTP + trdox  (cytosol)
   Genes: bin15.fa_assembly.RAST.CDS.1226 and bin15.fa_assembly.RAST.CDS.178 and bin15.fa_assembly.RAST.CDS.1226_mRNA and bin15.fa_assembly.RAST.CDS.1341_mRNA and bin15.fa_assembly.RAST.CDS.1341 and bin15.fa_assembly.RAST.CDS.178_mRNA

31. dGTP:pyruvate 2-O-phosphotransferase, EC 2.7.1.40
   Pyruvate + dGTP ⇌ Phosphoenolpyruvate + H+ + dGDP  (cytosol)
   Genes: bin15.fa_assembly.RAST.CDS.1572 and bin15.fa_assembly.RAST.CDS.1572_mRNA and bin15.fa_assembly.RAST.CDS.752_mRNA and bin15.fa_assembly.RAST.CDS.1557_mRNA and bin15.fa_assembly.RAST.CDS.1557 and bin15.fa_assembly.RAST.CDS.752

32. dATP:pyruvate 2-O-phosphotransferase, EC 2.7.1.40
   Pyruvate + dATP ⇌ Phosphoenolpyruvate + H+ + dADP  (cytosol)
   Genes: bin15.fa_assembly.RAST.CDS.1572 and bin15.fa_assembly.RAST.CDS.1572_mRNA and bin15.fa_assembly.RAST.CDS.752_mRNA and bin15.fa_assembly.RAST.CDS.1557_mRNA and bin15.fa_assembly.RAST.CDS.1557 and bin15.fa_assembly.RAST.CDS.752

33. ATP:(d)GMP phosphotransferase, EC 2.7.4.12, 2.7.4.8
   ATP + H+ + dGMP ⇌ ADP + dGDP  (cytosol)
   Genes: bin15.fa_assembly.RAST.CDS.1662_mRNA and bin15.fa_assembly.RAST.CDS.1662

34. 2'-Deoxyguanosine 5'-triphosphate diphosphohydrolase, EC 3.6.1.19, 3.6.1.-
   H2O + dGTP → PPi + 2 H+ + dGMP  (cytosol)
   Genes: bin15.fa_assembly.RAST.CDS.1101 and bin15.fa_assembly.RAST.CDS.1101_mRNA

35. 2'-Deoxyguanosine 5'-monophosphate phosphohydrolase, EC 3.1.3.5
   H2O + dGMP → Phosphate + Deoxyguanosine  (cytosol)
   Genes: bin15.fa_assembly.RAST.CDS.1657 and bin15.fa_assembly.RAST.CDS.1657_mRNA and bin15.fa_assembly.RAST.CDS.2048_mRNA and bin15.fa_assembly.RAST.CDS.2048

36. dGTP triphosphohydrolase, EC 3.1.5.1
   Deoxyguanosine + Triphosphate → H2O + dGTP  (cytosol)

37. Adenosine 5'-monophosphate phosphohydrolase, EC 3.1.3.5
   H2O + AMP → Phosphate + Adenosine  (cytosol)
   Genes: bin15.fa_assembly.RAST.CDS.1657 and bin15.fa_assembly.RAST.CDS.1657_mRNA and bin15.fa_assembly.RAST.CDS.2048_mRNA and bin15.fa_assembly.RAST.CDS.2048

38. 5-carboxyamino-1-(5-phospho-D-ribosyl)imidazole carboxymutase, EC 5.4.99.18
   5-phosphoribosyl-5-carboxyaminoimidazole ⇌ 5'-Phosphoribosyl-4-carboxy-5-aminoimidazole  (cytosol)
   Genes: bin15.fa_assembly.RAST.CDS.849_mRNA and bin15.fa_assembly.RAST.CDS.849

39. 1-(5-Phosphoribosyl)-5-amino-4-carboxyimidazole:L-aspartate ligase (ADP-forming), EC 6.3.2.6
   ATP + L-Aspartate + 5'-Phosphoribosyl-4-carboxy-5-aminoimidazole → ADP + Phosphate + H+ + SAICAR  (cytosol)
   Genes: bin15.fa_assembly.RAST.CDS.1644 and bin15.fa_assembly.RAST.CDS.1644_mRNA and bin15.fa_assembly.RAST.CDS.616_mRNA and bin15.fa_assembly.RAST.CDS.616

40. ADPribose ribophosphohydrolase, EC 3.6.1.21, 3.6.1.-, 3.6.1.13, 3.6.1.53
   H2O + ADPribose → AMP + 2 H+ + ribose-5-phosphate  (cytosol)
   Genes: bin15.fa_assembly.RAST.CDS.1728_mRNA and bin15.fa_assembly.RAST.CDS.1728

41. GTP:pyruvate 2-O-phosphotransferase, EC 2.7.1.40
   Pyruvate + GTP → GDP + Phosphoenolpyruvate + H+  (cytosol)
   Genes: bin15.fa_assembly.RAST.CDS.1572 and bin15.fa_assembly.RAST.CDS.1572_mRNA and bin15.fa_assembly.RAST.CDS.752_mRNA and bin15.fa_assembly.RAST.CDS.1557_mRNA and bin15.fa_assembly.RAST.CDS.1557 and bin15.fa_assembly.RAST.CDS.752

42. ATP:GTP 3'-diphosphotransferase, EC 2.7.6.5
   ATP + GTP → AMP + 2 H+ + Guanosine 5'-triphosphate,3'-diphosphate  (cytosol)
   Genes: bin15.fa_assembly.RAST.CDS.1843

43. GTP phosphohydrolase (vesicle-releasing), EC 3.6.5.2, 3.6.1.15, 3.6.5.1, 3.6.5.5, 3.6.5.3, 3.6.1.5, 3.6.5.4, 3.6.5.6
   H2O + GTP → Phosphate + GDP + H+  (cytosol)
   Genes: bin15.fa_assembly.RAST.CDS.2303 and bin15.fa_assembly.RAST.CDS.2303_mRNA

44. 2'-Deoxyadenosine 5'-monophosphate phosphohydrolase, EC 3.1.3.5
   H2O + dAMP → Phosphate + Deoxyadenosine  (cytosol)
   Genes: bin15.fa_assembly.RAST.CDS.1657 and bin15.fa_assembly.RAST.CDS.1657_mRNA and bin15.fa_assembly.RAST.CDS.2048_mRNA and bin15.fa_assembly.RAST.CDS.2048

45. GTP diphosphohydrolase (diphosphate-forming), EC 3.6.1.19, 3.6.1.8
   H2O + GTP → PPi + 2 H+ + GMP  (cytosol)
   Genes: bin15.fa_assembly.RAST.CDS.1101 and bin15.fa_assembly.RAST.CDS.1101_mRNA

46. 2'-Deoxyguanosine 5'-diphosphate:oxidized-thioredoxin 2'-oxidoreductase, EC 1.17.4.1
   GDP + trdrd → H2O + dGDP + trdox  (cytosol)
   Genes: bin15.fa_assembly.RAST.CDS.2160 and bin15.fa_assembly.RAST.CDS.1823

47. ATP diphosphohydrolase (diphosphate-forming), EC 3.6.1.8
   H2O + ATP → PPi + AMP + 2 H+  (cytosol)
   Genes: bin15.fa_assembly.RAST.CDS.1101 and bin15.fa_assembly.RAST.CDS.1101_mRNA

48. 2'-Deoxyinosine-5'-triphosphate pyrophosphohydrolase, EC 3.6.1.19, 3.6.1.-
   H2O + dITP → PPi + 2 H+ + dIMP  (cytosol)
   Genes: bin15.fa_assembly.RAST.CDS.1100 and bin15.fa_assembly.RAST.CDS.8

49. 2'-Deoxyadenosine 5'-triphosphate:oxydized-thioredoxin 2'-oxidoreductase, EC 1.17.4.2
   ATP + trdrd → H2O + dATP + trdox  (cytosol)
   Genes: bin15.fa_assembly.RAST.CDS.1226 and bin15.fa_assembly.RAST.CDS.178 and bin15.fa_assembly.RAST.CDS.1226_mRNA and bin15.fa_assembly.RAST.CDS.1341_mRNA and bin15.fa_assembly.RAST.CDS.1341 and bin15.fa_assembly.RAST.CDS.178_mRNA

50. rxn04457
   5-Hydroxy-2-oxo-4-ureido-2,5-dihydro-1H-imidazole-5-carboxylate → CO2 + (R)-Allantoin  (cytosol)

51. ATP hydrolysis, EC 3.6.3.1, 3.6.4.2, 3.6.3.18, 3.6.3.29, 3.6.3.19, 3.6.3.12, 3.6.3.39, 3.6.4.12, 3.6.3.10, 3.6.3.30, 3.6.3.47, 3.6.3.14, 3.6.3.50, 3.6.4.9, 3.6.3.3, 3.6.3.11, 3.6.3.5, 3.6.3.35, 3.6.3.32, 3.6.3.34, 3.6.3.8, 3.6.1.3, 3.6.4.6, 3.6.3.43, 3.6.4.11, 3.6.4.3, 3.6.3.49, 3.6.3.7, 3.6.3.37, 3.6.4.8, 3.6.3.16, 3.6.3.20, 3.6.3.53, 3.6.3.9, 3.6.1.5, 3.6.3.51, 3.6.3.15, 3.6.3.28, 3.6.3.33, 3.6.3.22, 3.6.3.44, 3.6.1.15, 3.6.3.55, 3.6.4.5, 3.6.3.31, 3.6.4.10, 3.6.3.6, 3.6.3.21, 3.6.4.4, 3.6.3.38, 3.6.4.13, 3.6.3.17, 3.6.3.36, 3.6.3.25, 3.6.3.40, 3.6.3.42, 3.6.4.1, 3.6.3.54, 3.6.3.4, 3.6.3.2, 3.6.1.8, 3.6.3.26, 3.6.3.41, 3.6.3.27, 3.6.3.46, 3.6.3.23, 3.6.4.7, 3.6.3.24, 3.6.3.52, 3.6.3.48
   ATP + H2O → ADP + Phosphate + H+  (cytosol)

52. ATP:AMP phosphotransferase, EC 2.7.4.3
   ATP + AMP + H+ → 2 ADP  (cytosol)

53. ATP:GDP phosphotransferase, EC 2.7.4.6
   ATP + GDP → ADP + GTP  (cytosol)